Tyrosine, Tryptophan, and Phenylalanine Metabolism in Achromobacter xylosoxidans
Subsystem of Achromobacter xylosoxidans GCA_033096405.1 (cristalzucsd/Achromobacter_xylosoxidans), a genome-scale metabolic model of Achromobacter xylosoxidans. It holds 22 reactions and 39 genes.
The model file names no subsystems; reactions are grouped by the subsystem or pathway that their identifiers have in BiGG, VMH, KEGG or MetaCyc, so a group may be only a fragment of its pathway.

1. 3-deoxy-D-arabino-heptulosonate 7-phosphate synthetase (DDPA), EC 2.5.1.54
   Phosphoenolpyruvate + D-Erythrose 4-phosphate + H2O -> Phosphate + 2-Dehydro-3-deoxy-D-arabino-heptonate 7-phosphate  (cytoplasm)
   Genes: G_BEG78983__46__1 [BEG78983.1] or G_BEG73545__46__1 [BEG73545.1]

2. 3-dehydroquinate synthase (DHQS), EC 4.2.3.4
   2-Dehydro-3-deoxy-D-arabino-heptonate 7-phosphate -> Phosphate + 3-Dehydroquinate  (cytoplasm)
   Genes: G_BEG76810__46__1 [BEG76810.1]

3. 3-dehydroquinate dehydratase, irreversible (DHQTi), EC 4.2.1.10
   3-Dehydroquinate -> 3-Dehydroshikimate + H2O  (cytoplasm)
   Genes: G_BEG77620__46__1 [BEG77620.1]

4. Shikimate dehydrogenase (SHK3Dr), EC 1.1.1.25, 1.1.1.282
   H+ + 3-Dehydroshikimate + NADPH <-> Shikimate + NADP+  (cytoplasm)
   Genes: G_BEG77608__46__1 [BEG77608.1] or G_BEG77608__46__1 [BEG77608.1] or G_BEG75018__46__1 [BEG75018.1] or G_BEG76313__46__1 [BEG76313.1]

5. Shikimate kinase (SHKK), EC 2.7.1.71
   Shikimate + ATP -> H+ + ADP + Shikimate 5-phosphate  (cytoplasm)
   Genes: G_BEG76811__46__1 [BEG76811.1]

6. 3-phosphoshikimate 1-carboxyvinyltransferase (PSCVT), EC 2.5.1.19
   Phosphoenolpyruvate + Shikimate 5-phosphate <-> Phosphate + 5-O-(1-Carboxyvinyl)-3-phosphoshikimate  (cytoplasm)
   Genes: G_BEG78814__46__1 [BEG78814.1]

7. Chorismate synthase (CHORS), EC 4.2.3.5
   5-O-(1-Carboxyvinyl)-3-phosphoshikimate -> Phosphate + Chorismate  (cytoplasm)
   Genes: G_BEG79212__46__1 [BEG79212.1]

8. Anthranilate synthase (ANS), EC 4.1.3.27
   Chorismate + L-Glutamine -> H+ + L-Glutamate + Anthranilate + Pyruvate  (cytoplasm)
   Genes: G_BEG77304__46__1 [BEG77304.1] and (G_BEG77305__46__1 [BEG77305.1] or G_BEG77305__46__1 [BEG77305.1] or G_BEG77305__46__1 [BEG77305.1])

9. Anthranilate phosphoribosyltransferase (ANPRT), EC 2.4.2.18
   Anthranilate + 5-Phospho-alpha-D-ribose 1-diphosphate -> N-(5-Phospho-D-ribosyl)anthranilate + Diphosphate  (cytoplasm)
   Genes: G_BEG77303__46__1 [BEG77303.1]

10. Phosphoribosylanthranilate isomerase (irreversible) (PRAIi), EC 5.3.1.24
   N-(5-Phospho-D-ribosyl)anthranilate -> 1-(2-Carboxyphenylamino)-1-deoxy-D-ribulose 5-phosphate  (cytoplasm)
   Genes: G_BEG79229__46__1 [BEG79229.1] or G_BEG79229__46__1 [BEG79229.1]

11. Indole-3-glycerol-phosphate synthase (IGPS), EC 4.1.1.48
   H+ + 1-(2-Carboxyphenylamino)-1-deoxy-D-ribulose 5-phosphate -> C'-(3-Indolyl)-glycerol 3-phosphate + H2O + CO2  (cytoplasm)
   Genes: G_BEG77302__46__1 [BEG77302.1]

12. Tryptophan synthase (indoleglycerol phosphate) (TRPS3), EC 4.1.2.8, 4.2.1.20
   C'-(3-Indolyl)-glycerol 3-phosphate -> Glyceraldehyde 3-phosphate + Indole  (cytoplasm)
   Genes: (G_BEG74299__46__1 [BEG74299.1] or G_BEG78641__46__1 [BEG78641.1]) and (G_BEG78642__46__1 [BEG78642.1] or G_BEG74298__46__1 [BEG74298.1])

13. Tryptophanase (L-tryptophan) (TRPAS2), EC 4.1.99.1
   L-Tryptophan + H2O <-> Ammonium + Indole + Pyruvate  (cytoplasm)
   Genes: G_BEG78865__46__1 [BEG78865.1]

14. Tryptophan synthase (indole) (TRPS2), EC 4.2.1.122, 4.2.1.20
   L-Serine + Indole -> L-Tryptophan + H2O  (cytoplasm)
   Genes: (G_BEG78641__46__1 [BEG78641.1] or G_BEG74299__46__1 [BEG74299.1]) and (G_BEG78642__46__1 [BEG78642.1] or G_BEG74298__46__1 [BEG74298.1])

15. Tryptophan synthase (indoleglycerol phosphate) (TRPS1), EC 4.2.1.20
   L-Serine + C'-(3-Indolyl)-glycerol 3-phosphate -> Glyceraldehyde 3-phosphate + L-Tryptophan + H2O  (cytoplasm)
   Genes: (G_BEG78641__46__1 [BEG78641.1] or G_BEG74299__46__1 [BEG74299.1]) and (G_BEG78642__46__1 [BEG78642.1] or G_BEG74298__46__1 [BEG74298.1])

16. Phenylalanine transaminase (PHETA1), EC 2.6.1.57, 2.6.1.5, 2.6.1.9, 2.6.1.1
   2-Oxoglutarate + L-Phenylalanine <-> Phenylpyruvate + L-Glutamate  (cytoplasm)
   Genes: G_BEG77600__46__1 [BEG77600.1] or G_BEG79384__46__1 [BEG79384.1] or G_BEG73912__46__1 [BEG73912.1] or G_BEG73794__46__1 [BEG73794.1] or G_BEG73794__46__1 [BEG73794.1] or G_BEG73958__46__1 [BEG73958.1] or G_BEG74358__46__1 [BEG74358.1] or G_BEG74759__46__1 [BEG74759.1] or G_BEG74992__46__1 [BEG74992.1] or G_BEG75296__46__1 [BEG75296.1] or G_BEG75296__46__1 [BEG75296.1] or G_BEG76593__46__1 [BEG76593.1] or G_BEG76905__46__1 [BEG76905.1] or G_BEG78812__46__1 [BEG78812.1] or G_BEG74382__46__1 [BEG74382.1] or G_BEG77136__46__1 [BEG77136.1] or G_BEG79179__46__1 [BEG79179.1]

17. Tyrosine transaminase (TYRTA), EC 2.6.1.57, 2.6.1.5, 2.6.1.9, 2.6.1.1
   2-Oxoglutarate + L-Tyrosine <-> 3-(4-Hydroxyphenyl)pyruvate + L-Glutamate  (cytoplasm)
   Genes: G_BEG74382__46__1 [BEG74382.1] or G_BEG78078__46__1 [BEG78078.1]

18. Prephenate dehydratase (PPNDH), EC 4.2.1.91, 4.2.1.51
   H+ + Prephenate <-> Phenylpyruvate + H2O + CO2  (cytoplasm)
   Genes: G_BEG74230__46__1 [BEG74230.1]

19. Chorismate mutase (CHORM), EC 5.4.99.5
   Chorismate -> Prephenate  (cytoplasm)
   Genes: G_BEG78811__46__1 [BEG78811.1]

20. Prephenate dehydrogenase (PPND), EC 1.3.1.12
   NAD+ + Prephenate -> 3-(4-Hydroxyphenyl)pyruvate + NADH + CO2  (cytoplasm)
   Genes: G_BEG78813__46__1 [BEG78813.1]

21. Quinate dehydrogenase (NADP) (QUINDHyi)
   NADP+ + Quinate -> 2 H+ + 3-Dehydroquinate + NADPH  (cytoplasm)
   Genes: G_BEG76313__46__1 [BEG76313.1]

22. Quinate dehydrogenase (QUINDH), EC 1.1.1.24, 1.1.1.282
   NAD+ + Quinate -> 2 H+ + 3-Dehydroquinate + NADH  (cytoplasm)
   Genes: G_BEG76313__46__1 [BEG76313.1]

Genes: G_BEG77608__46__1, G_BEG75018__46__1, G_BEG76313__46__1, G_BEG78865__46__1, G_BEG78641__46__1, G_BEG74299__46__1, G_BEG78642__46__1, G_BEG74298__46__1, G_BEG78814__46__1, G_BEG77304__46__1, G_BEG77305__46__1, G_BEG77303__46__1, G_BEG79212__46__1, G_BEG77302__46__1, G_BEG77620__46__1, G_BEG78983__46__1, G_BEG73545__46__1, G_BEG77600__46__1, G_BEG79384__46__1, G_BEG73912__46__1, G_BEG73794__46__1, G_BEG73958__46__1, G_BEG74358__46__1, G_BEG74759__46__1, G_BEG74992__46__1, G_BEG75296__46__1, G_BEG76593__46__1, G_BEG76905__46__1, G_BEG78812__46__1, G_BEG74382__46__1, G_BEG77136__46__1, G_BEG79179__46__1, G_BEG78813__46__1, G_BEG79229__46__1, G_BEG78078__46__1, G_BEG76811__46__1, G_BEG76810__46__1, G_BEG78811__46__1, G_BEG74230__46__1